One subsystem of Lactobacillus plantarum strain FlyG2.1.8 (Tjmoutinho/Lactobacillus), a genome-scale metabolic model of Lactiplantibacillus plantarum: 10 reactions and 10 genes.
The model file names no subsystems; reactions are grouped by the subsystem or pathway that their identifiers have in BiGG, VMH, KEGG or MetaCyc, so a group may be only a fragment of its pathway.

reaction | equation | compartment | EC | gene rule | PMID
sn-Glycero-3-phosphocholine glycerophosphohydrolase | H2O + Glycerophosphocholine → H+ + Glycerol-3-phosphate + Choline | cytosol | 3.1.4.2, 3.1.4.46 | 1590_._603_._peg_._1053 or 1590_._603_._peg_._3191 or 1590_._603_._peg_._451 | -
sn-Glycerol-3-phosphate:oxygen 2-oxidoreductase | O2 + Glycerol-3-phosphate → H2O2 + Glycerone-phosphate | cytosol | 1.1.3.21 | 1590_._603_._peg_._1223 | -
sn-Glycerol-3-phosphate:NADP+ 2-oxidoreductase | NADP + Glycerol-3-phosphate ⇌ NADPH + H+ + Glycerone-phosphate | cytosol | 1.1.1.94 | 1590_._603_._peg_._1997 or 1590_._603_._peg_._1997 | -
sn-Glycerol-3-phosphate:NAD+ 2-oxidoreductase | NAD + Glycerol-3-phosphate ⇌ NADH + H+ + Glycerone-phosphate | cytosol | 1.1.1.8, 1.1.1.94 | 1590_._603_._peg_._1997 or 1590_._603_._peg_._1997 | -
Acyl-CoA:glycerone-phosphate O-acyltransferase | Glycerone-phosphate + Acyl-CoA ⇌ CoA + Acylglycerone phosphate | cytosol | 2.3.1.42 | 1590_._603_._peg_._1810 | -
sn-Glycero-3-phosphoethanolamine glycerophosphohydrolase | H2O + Glycerophosphoethanolamine ⇌ H+ + Glycerol-3-phosphate + Aminoethanol | cytosol | 3.1.4.2, 3.1.4.46 | 1590_._603_._peg_._1053 or 1590_._603_._peg_._3191 or 1590_._603_._peg_._451 | -
CTP:sn-glycerol-3-phosphate cytidylyltransferase | CTP + Glycerol-3-phosphate ⇌ PPi + CDPglycerol | cytosol | 2.7.7.39 | 1590_._603_._peg_._784 | -
ethanolamine ammonia-lyase (acetaldehyde-forming) | Aminoethanol ⇌ NH3 + Acetaldehyde | cytosol | 4.3.1.7 | 1590_._603_._peg_._3317 | -
ATP:choline phosphotransferase | ATP + Choline ⇌ ADP + H+ + Phosphocholine | cytosol | 2.7.1.32 | 1590_._603_._peg_._300 | -
CTP:ethanolamine-phosphate cytidylyltransferase | CTP + Phosphoethanolamine ⇌ PPi + CDPethanolamine | cytosol | 2.7.7.14 | 1590_._603_._peg_._537 | -

Genes: 1590_._603_._peg_._3317, 1590_._603_._peg_._1223, 1590_._603_._peg_._1997, 1590_._603_._peg_._1053, 1590_._603_._peg_._3191, 1590_._603_._peg_._451, 1590_._603_._peg_._537, 1590_._603_._peg_._300, 1590_._603_._peg_._1810, 1590_._603_._peg_._784

Subsystem: Glycerophospholipid metabolism